One subsystem of Lactobacillus perolens DSM 12744 (Tjmoutinho/Lactobacillus), a genome-scale metabolic model of Schleiferilactobacillus perolens DSM 12744: 20 reactions and 48 genes.
The model file names no subsystems; reactions are grouped by the subsystem or pathway that their identifiers have in BiGG, VMH, KEGG or MetaCyc, so a group may be only a fragment of its pathway.

- Oxaloacetate + ITP <-> CO2 + Phosphoenolpyruvate + IDP in the cytosol. ITP:oxaloacetate carboxy-lyase (adding ITP; phosphoenolpyruvate-forming) (EC 4.1.1.32), encoded by 1423792_._3_._peg_._2529.
- ATP + Pyruvate <-> ADP + Phosphoenolpyruvate + H+ in the cytosol. ATP:pyruvate 2-O-phosphotransferase (EC 2.7.1.40), encoded by 1423792_._3_._peg_._1326 or 1423792_._3_._peg_._1960.
- 2-Phospho-D-glycerate <-> H2O + Phosphoenolpyruvate in the cytosol. 2-phospho-D-glycerate hydro-lyase (phosphoenolpyruvate-forming) (EC 4.2.1.11), encoded by 1423792_._3_._peg_._1878 or 1423792_._3_._peg_._2346.
- H2O + Salicin-6P -> beta-D-Glucose 6-phosphate + Saligenin in the cytosol. Salicin 6-phosphate glucohydrolase (EC 3.2.1.86), encoded by (1423792_._3_._peg_._1000 or 1423792_._3_._peg_._103 or 1423792_._3_._peg_._104 or 1423792_._3_._peg_._105 or 1423792_._3_._peg_._1067 or 1423792_._3_._peg_._127 or 1423792_._3_._peg_._132 or 1423792_._3_._peg_._175 or 1423792_._3_._peg_._21 or 1423792_._3_._peg_._2113 or 1423792_._3_._peg_._272 or 1423792_._3_._peg_._289 or 1423792_._3_._peg_._306 or 1423792_._3_._peg_._38 or 1423792_._3_._peg_._47 or 1423792_._3_._peg_._691 or 1423792_._3_._peg_._825) or (1423792_._3_._peg_._1000 or 1423792_._3_._peg_._103 or 1423792_._3_._peg_._104 or 1423792_._3_._peg_._105 or 1423792_._3_._peg_._1067 or 1423792_._3_._peg_._127 or 1423792_._3_._peg_._132 or 1423792_._3_._peg_._175 or 1423792_._3_._peg_._21 or 1423792_._3_._peg_._2113 or 1423792_._3_._peg_._272 or 1423792_._3_._peg_._289 or 1423792_._3_._peg_._306 or 1423792_._3_._peg_._38 or 1423792_._3_._peg_._47 or 1423792_._3_._peg_._691 or 1423792_._3_._peg_._825).
- beta-D-Glucose 6-phosphate <-> D-fructose-6-phosphate in the cytosol. beta-D-Glucose 6-phosphate ketol-isomerase (EC 5.3.1.9), encoded by 1423792_._3_._peg_._1480.
- ATP + beta-D-Glucose <-> ADP + H+ + beta-D-Glucose 6-phosphate in the cytosol. ATP:beta-D-glucose 6-phosphotransferase (EC 2.7.1.1, 2.7.1.2), encoded by 1423792_._3_._peg_._2497.
- D-glucose-6-phosphate <-> beta-D-Glucose 6-phosphate in the cytosol. alpha-D-Glucose 6-phosphate ketol-isomerase (EC 5.1.3.15, 5.3.1.9), encoded by 1423792_._3_._peg_._1480.
- NAD + Phosphate + Glyceraldehyde3-phosphate <-> NADH + H+ + 1,3-Bisphospho-D-glycerate in the cytosol. D-Glyceraldehyde-3-phosphate:NAD+ oxidoreductase(phosphorylating) (EC 1.2.1.12, 1.2.1.59), encoded by 1423792_._3_._peg_._2343 or 1423792_._3_._peg_._845.
- ATP + 3-Phosphoglycerate <-> ADP + 1,3-Bisphospho-D-glycerate in the cytosol. ATP:3-phospho-D-glycerate 1-phosphotransferase (EC 2.7.2.3), encoded by 1423792_._3_._peg_._2344.
- H+ + 1,3-Bisphospho-D-glycerate <-> DPG in the cytosol. 3-phospho-D-glycerate 1,2-phosphomutase (EC 5.4.2.1, 5.4.2.4), encoded by 1423792_._3_._peg_._2332.
- Oxaloacetate + GTP -> CO2 + GDP + Phosphoenolpyruvate in the cytosol. GTP:oxaloacetate carboxy-lyase (adding GTP;phosphoenolpyruvate-forming) (EC 4.1.1.32), encoded by 1423792_._3_._peg_._2529.
- NAD + L-Lactate <-> NADH + Pyruvate + H+ in the cytosol. (S)-Lactate:NAD+ oxidoreductase (EC 1.1.1.27), encoded by (1423792_._3_._peg_._1073 or 1423792_._3_._peg_._1202 or 1423792_._3_._peg_._2115) or (1423792_._3_._peg_._1073 or 1423792_._3_._peg_._1202 or 1423792_._3_._peg_._2115).
- Pyruvate + TPP + H+ -> CO2 + 2-Hydroxyethyl-ThPP in the cytosol. pyruvate:thiamin diphosphate acetaldehydetransferase (decarboxylating) (EC 1.2.4.1, 2.2.1.6, 4.1.1.1), encoded by 1423792_._3_._peg_._1698.
- Glyceraldehyde3-phosphate <-> Glycerone-phosphate in the cytosol. D-glyceraldehyde-3-phosphate aldose-ketose-isomerase (EC 5.3.1.1), encoded by 1423792_._3_._peg_._2345 or 1423792_._3_._peg_._245.
- 2 H+ + 2 Glucose-1-phosphate <-> D-Glucose + alpha-D-glucose-1,6-biphosphate in the cytosol. D-Glucose-1-phosphate:D-glucose-1-phosphate 6-phosphotransferase (EC 2.7.1.41), encoded by 1423792_._3_._peg_._1825 or 1423792_._3_._peg_._700 or 1423792_._3_._peg_._977.
- D-Glucose <-> beta-D-Glucose in the cytosol. D-glucose 1-epimerase (EC 5.1.3.3), encoded by 1423792_._3_._peg_._1804 or 1423792_._3_._peg_._2075.
- H2O + Arbutin-6P -> Quinol + beta-D-Glucose 6-phosphate in the cytosol. Arbutin 6-phosphate glucohydrolase (EC 3.2.1.86), encoded by (1423792_._3_._peg_._1000 or 1423792_._3_._peg_._103 or 1423792_._3_._peg_._104 or 1423792_._3_._peg_._105 or 1423792_._3_._peg_._1067 or 1423792_._3_._peg_._127 or 1423792_._3_._peg_._132 or 1423792_._3_._peg_._175 or 1423792_._3_._peg_._21 or 1423792_._3_._peg_._2113 or 1423792_._3_._peg_._272 or 1423792_._3_._peg_._289 or 1423792_._3_._peg_._306 or 1423792_._3_._peg_._38 or 1423792_._3_._peg_._47 or 1423792_._3_._peg_._691 or 1423792_._3_._peg_._825) or (1423792_._3_._peg_._1000 or 1423792_._3_._peg_._103 or 1423792_._3_._peg_._104 or 1423792_._3_._peg_._105 or 1423792_._3_._peg_._1067 or 1423792_._3_._peg_._127 or 1423792_._3_._peg_._132 or 1423792_._3_._peg_._175 or 1423792_._3_._peg_._21 or 1423792_._3_._peg_._2113 or 1423792_._3_._peg_._272 or 1423792_._3_._peg_._289 or 1423792_._3_._peg_._306 or 1423792_._3_._peg_._38 or 1423792_._3_._peg_._47 or 1423792_._3_._peg_._691 or 1423792_._3_._peg_._825).
- 2-Phospho-D-glycerate <-> 3-Phosphoglycerate in the cytosol. 2-Phospho-D-glycerate 2,3-phosphomutase (EC 5.4.2.1, 5.4.2.11, 5.4.2.12), encoded by 1423792_._3_._peg_._2998 or 1423792_._3_._peg_._3219.
- NAD + Ethanol <-> NADH + H+ + Acetaldehyde in the cytosol. Ethanol:NAD+ oxidoreductase (EC 1.1.1.1, 1.1.1.71), encoded by (1423792_._3_._peg_._1896 or 1423792_._3_._peg_._2196 or 1423792_._3_._peg_._2460 or 1423792_._3_._peg_._2824) or (1423792_._3_._peg_._1896 or 1423792_._3_._peg_._2196 or 1423792_._3_._peg_._2460 or 1423792_._3_._peg_._2824).
- Glucose-1-phosphate <-> D-glucose-6-phosphate in the cytosol. alpha-D-Glucose 1-phosphate 1,6-phosphomutase (EC 5.4.2.2, 5.4.2.5), encoded by 1423792_._3_._peg_._2074 or 1423792_._3_._peg_._3231 or 1423792_._3_._peg_._338.

Genes: 1423792_._3_._peg_._2529, 1423792_._3_._peg_._1326, 1423792_._3_._peg_._1960, 1423792_._3_._peg_._1000, 1423792_._3_._peg_._103, 1423792_._3_._peg_._104, 1423792_._3_._peg_._105, 1423792_._3_._peg_._1067, 1423792_._3_._peg_._127, 1423792_._3_._peg_._132, 1423792_._3_._peg_._175, 1423792_._3_._peg_._21, 1423792_._3_._peg_._2113, 1423792_._3_._peg_._272, 1423792_._3_._peg_._289, 1423792_._3_._peg_._306, 1423792_._3_._peg_._38, 1423792_._3_._peg_._47, 1423792_._3_._peg_._691, 1423792_._3_._peg_._825, 1423792_._3_._peg_._2343, 1423792_._3_._peg_._845, 1423792_._3_._peg_._1480, 1423792_._3_._peg_._1073, 1423792_._3_._peg_._1202, 1423792_._3_._peg_._2115, 1423792_._3_._peg_._2345, 1423792_._3_._peg_._245, 1423792_._3_._peg_._2497, 1423792_._3_._peg_._1825, 1423792_._3_._peg_._700, 1423792_._3_._peg_._977, 1423792_._3_._peg_._2344, 1423792_._3_._peg_._2998, 1423792_._3_._peg_._3219, 1423792_._3_._peg_._1896, 1423792_._3_._peg_._2196, 1423792_._3_._peg_._2460, 1423792_._3_._peg_._2824, 1423792_._3_._peg_._1698, 1423792_._3_._peg_._1878, 1423792_._3_._peg_._2346, 1423792_._3_._peg_._2332, 1423792_._3_._peg_._2074, 1423792_._3_._peg_._3231, 1423792_._3_._peg_._338, 1423792_._3_._peg_._1804, 1423792_._3_._peg_._2075

Subsystem: Glycolysis / Gluconeogenesis